One subsystem of 204.182 (emmamglass/ProbioticsAndWomensHealth), a genome-scale metabolic model of Campylobacter showae: 7 reactions and 7 genes.
The model file names no subsystems; reactions are grouped by the subsystem or pathway that their identifiers have in BiGG, VMH, KEGG or MetaCyc, so a group may be only a fragment of its pathway.
Identifiers like crx:CRECT_2270 are KEGG genes, often of other species, which seem to stand in for this genome's matching genes.

reaction | equation | compartment | EC | gene rule | PMID
N2-Formyl-N1-(5-phospho-D-ribosyl)glycinamide formyltransferase | 2 H+ + Tetrahydrofolate + N-Formyl-GAR ⇌ 5-10-Methenyltetrahydrofolate + GAR + H2O | cytosol | 2.1.2.2 | crx:CRECT_2270 | -
Methenyltetrahydrofolate Cyclohydrolase | H+ + 10-Formyltetrahydrofolate ⇌ H2O + 5-10-Methenyltetrahydrofolate | cytosol | 3.5.4.9 | crx:CRECT_1547 | -
Methylenetetrahydrofolate Dehydrogenase (Nadp+) | NADPH + 5-10-Methenyltetrahydrofolate ⇌ NADP + 5-10-Methylenetetrahydrofolate | cytosol | 1.5.1.5 | crx:CRECT_1547 | -
5-Methyltetrahydrofolate:Nad+ Oxidoreductase | NADH + H+ + 5-10-Methylenetetrahydrofolate ⇌ NAD + 5-Methyltetrahydrofolate | cytosol | 1.5.1.20 | cco:CCC13826_1834 | -
5,10-methylenetetrahydrofolate reductase (FADH)-(NADP) | NADPH + H+ + 5-10-Methylenetetrahydrofolate ⇌ NADP + 5-Methyltetrahydrofolate | cytosol | 1.5.1.20 | cco:CCC13826_1834 | -
10-Formyltetrahydrofolate:L-methionyl-tRNA N-formyltransferase | L-Methionyl-tRNA + 10-Formyltetrahydrofolate ⇌ N-Formylmethionyl-tRNA + H+ + Tetrahydrofolate | cytosol | 2.1.2.9 | esi:Exig_1926 or crx:CRECT_2001 | -
Formate--Tetrahydrofolate Ligase | ATP + Formate + Tetrahydrofolate ⇌ ADP + Phosphate + 10-Formyltetrahydrofolate | cytosol | 6.3.4.3 | asac:ATHSA_0965 or crx:CRECT_2031 | -

Genes: crx:CRECT_2270, esi:Exig_1926, crx:CRECT_2001, asac:ATHSA_0965, crx:CRECT_2031, crx:CRECT_1547, cco:CCC13826_1834

Subsystem: One carbon pool by folate